45979.5 (emmamglass/ProbioticsAndWomensHealth): Glycerophospholipid metabolism
Organism: Nocardia pseudobrasiliensis
20 reactions and 34 genes.
The model file names no subsystems; reactions are grouped by the subsystem or pathway that their identifiers have in BiGG, VMH, KEGG or MetaCyc, so a group may be only a fragment of its pathway.
The model names genes by KEGG entries, such as tth:TT_C0815. These are probably homologs, not this organism's own genes.

- ps_BS + H+ <-> Phosphatidylethanolamine + CO2 in the cytosol. Phsophatidyl-L-serine carboxy-lyase (EC 4.1.1.65), encoded by tth:TT_C0815 or ntp:CRH09_37525.
- H2O + Phosphatidylethanolamine <-> Phosphoethanolamine + H+ + 1,2-Diacyl-sn-glycerol in the cytosol. Phosphatidylethanolamine Ethanolaminephosphohydrolase (EC 3.1.4.3), encoded by nbr:O3I_025065 or amq:AMETH_4401 or ntp:CRH09_16060 or caba:SBC2_56990 or sfq:C7J90_04160 or ntp:CRH09_13415 or nah:F5544_24975.
- Phosphoethanolamine + H2O -> Phosphate + NH3 + Acetaldehyde in the cytosol. Ethanolamine-Phosphate Phosphate-Lyase (Deaminating; Acetaldehyde-Forming) (EC 4.2.3.2), encoded by mlt:VC82_1162.
- Phosphatidylglycerol + H2O <-> H+ + Glycerol-3-phosphate + 1,2-Diacyl-sn-glycerol in the cytosol. Phosphatidylglycerol cholinephosphohydrolase (EC 3.1.4.3), encoded by nbr:O3I_025065 or amq:AMETH_4401 or ntp:CRH09_16060 or caba:SBC2_56990 or sfq:C7J90_04160 or ntp:CRH09_13415 or nah:F5544_24975.
- Glycerol-3-phosphate + FAD <-> Glycerone-phosphate + FADH2 in the cytosol. RXN-6841 (EC 1.1.5.3, 1.1.99.5), encoded by mpar:F7D14_13910 or ntp:CRH09_10035 or cpor:BED41_00390 or nno:NONO_c11360 or nbr:O3I_007105.
- NAD + Glycerol-3-phosphate <-> NADH + H+ + Glycerone-phosphate in the cytosol. 1.1.1.8-RXN (EC 1.1.1.94), encoded by ntp:CRH09_28305.
- NADP + Glycerol-3-phosphate <-> NADPH + H+ + Glycerone-phosphate in the cytosol. Glycerol-3-Phosphate Dehydrogenase (Nad(P)+)-(Nadp) (EC 1.1.1.94), encoded by ntp:CRH09_28305.
- Glycerol-3-phosphate + CDP-diacylglycerol <-> Phosphatidylglycerophosphate + CMP + H+ in the cytosol. CDPdiacylglycerol:sn-glycerol-3-phosphate 3-phosphatidyltransferase (EC 2.7.8.5), encoded by ntp:CRH09_25340 or hru:Halru_2656 or ntp:CRH09_23175.
- H2O + Phosphatidylethanolamine <-> 1,2-diacyl-sn-glycerol 3-phosphate + H+ + Aminoethanol in the cytosol. Phosphatidylethanolamine phosphatidohydrolase (EC 3.1.4.4), encoded by ptc:phytr_9860 or tbd:Tbd_1474 or rsq:Rsph17025_1702.
- Aminoethanol -> NH3 + Acetaldehyde in the cytosol. Ethanolamine Ammonia-Lyase (Acetaldehyde-Forming) (EC 4.3.1.7), encoded by ntp:CRH09_24535 or nsr:NS506_05889.
- Lecithin + H2O <-> Choline + H+ + 1,2-diacyl-sn-glycerol 3-phosphate in the cytosol. Phosphatidylcholine phosphatidohydrolase (EC 3.1.4.4), encoded by ptc:phytr_9860 or tbd:Tbd_1474 or rsq:Rsph17025_1702.
- CTP + 1,2-diacyl-sn-glycerol 3-phosphate <-> CDP-diacylglycerol + PPi in the cytosol. CTP:phosphatidate cytidyltransferase (EC 2.7.7.41), encoded by ntp:CRH09_27835.
- CDP-diacylglycerol + Phosphatidylglycerol <-> Cardiolipin + CMP + H+ in the cytosol. Cdp-Diacylglycerol:Phosphatidylglycerol 3-Phosphatidyltransferase (EC 2.7.8.-), encoded by ntp:CRH09_16545.
- 2 Phosphatidylglycerol <-> Cardiolipin + Glycerol in the cytosol. cardiolipin synthase (EC 2.7.8.-), encoded by xph:XppCFBP6546_13635 or caba:SBC2_45820.
- S-Adenosyl-L-methionine + Phosphatidylethanolamine <-> Phosphatidyl-N-methylethanolamine + S-Adenosyl-homocysteine + H+ in the cytosol. S-Adenosyl-L-methionine:phosphatidylethanolamine N-methyltransferase (EC 2.1.1.17), encoded by chri:DK842_09400.
- DGHS + 3 S-Adenosyl-L-methionine <-> DGTS + 3 S-Adenosyl-homocysteine + 3 H+ in the cytosol. S-adenosylmethionine:diacylglycerylhomoserine N-methyltransferase (diacylglyceryl-N,N,N-trimethylhomoserine-forming), encoded by phr:C6569_10115 or pphr:APZ00_00735.
- Phosphatidyl-N-dimethylethanolamine + S-Adenosyl-L-methionine <-> S-Adenosyl-homocysteine + H+ + Lecithin in the cytosol. S-Adenosyl-L-Methionine:Phosphatidyl-N-Dimethylethanolamine N-Methyltransferase (EC 2.1.1.71), encoded by chri:DK842_09400.
- S-Adenosyl-L-methionine + Phosphatidyl-N-methylethanolamine <-> S-Adenosyl-homocysteine + H+ + Phosphatidyl-N-dimethylethanolamine in the cytosol. Phosphatidyl-N-Methylethanolamine N-Methyltransferase (EC 2.1.1.71), encoded by chri:DK842_09400.
- Glycerophosphoethanolamine + H2O -> H+ + Glycerol-3-phosphate + Aminoethanol in the cytosol. Glycerophosphodiester phosphodiesterase (Glycerophosphoethanolamine) (EC 3.1.4.2, 3.1.4.46), encoded by dva:DAD186_20950 or ntp:CRH09_32010 or nbr:O3I_000410.
- Glycerophosphocholine + H2O -> H+ + Glycerol-3-phosphate + Choline in the cytosol. Sn-Glycero-3-Phosphocholine Glycerophosphohydrolase (EC 3.1.4.2, 3.1.4.46), encoded by dva:DAD186_20950 or ntp:CRH09_32010 or nbr:O3I_000410.